Alanine and aspartate metabolism in Haemophilus sputorum CCUG 13788
Subsystem of AGORA2 Haemophilus sputorum CCUG 13788, a genome-scale metabolic model of Haemophilus sputorum CCUG 13788, version 2.01. It holds 8 reactions and 9 genes.
Reactions are grouped by the subsystem they have in other AGORA2 strains.

1. Alanine Racemase, EC 5.1.1.1
   L-alanine <=> D-alanine  (cytoplasm)
   Genes: 1035839.4.1707.peg

2. D-alanine--D-alanine ligase (EC 6.3.2.4)
   2 D-alanine + ATP => ADP + D-Alanyl-D-alanine + H+ + phosphate  (cytoplasm)

3. Argininosuccinate Lyase, EC 4.3.2.1
   N(omega)-(L-Arginino)succinate <=> L-arginine + Fumarate  (cytoplasm)
   Genes: 1035839.4.1567_25.peg or 1035839.4.1829_26.peg

4. Argininosuccinate Synthase, EC 6.3.4.5
   L-aspartate + ATP + L-citrulline => AMP + N(omega)-(L-Arginino)succinate + H+ + Diphosphate  (cytoplasm)
   Genes: 1035839.4.991_23.peg

5. asparagine synthetase, EC 6.3.1.1
   L-aspartate + ATP + Ammonium => AMP + L-asparagine + H+ + Diphosphate  (cytoplasm)
   Genes: 1035839.4.23.peg

6. L-Asparagine Amidohydrolase / Cyanoamino Acid Metabolism / Nitrogen Metabolism Ec:3.5.1.1 Ec:3.5.1.38
   L-asparagine + H2O => L-aspartate + Ammonium  (cytoplasm)
   Genes: 1035839.4.384_15.peg

7. L-aspartase, EC 4.3.1.1
   L-aspartate => Fumarate + Ammonium  (cytoplasm)
   Genes: 1035839.4.peg.1480 or 1035839.4.peg.1809

8. Aspartate Transaminase, EC 2.6.1.1
   2-Oxoglutarate + L-aspartate <=> L-glutamate + Oxaloacetate  (cytoplasm)
   Genes: 1035839.4.386.peg

Genes: 1035839.4.1707.peg, 1035839.4.1567_25.peg, 1035839.4.1829_26.peg, 1035839.4.991_23.peg, 1035839.4.23.peg, 1035839.4.peg.1480, 1035839.4.peg.1809, 1035839.4.386.peg, 1035839.4.384_15.peg